Reactions with no subsystem in an organism or community that the file does not name (part 2 of 2)
Subsystem of gapfilled_cpd00016_c0 (C-CoMP-STC/GEM-mit1002), a genome-scale metabolic model of an organism or community that the file does not name. It holds 316 reactions and 235 genes.

146. methionyl aminopeptidase (rxn12640_c0)
   H2O + ala-L-glu-L ⇌ L-Glutamate + L-Alanine  (cytosol)
   Genes: 1614 or 1614 or 3567 or 2371 or 1948 or 977 or 3092 or 3178

147. gamma-glutamyltranspeptidase family protein (rxn02792_c0), EC 2.3.2.2
   L-Glutamate + H+ + L-3-Cyanoalanine → H2O + CO2 + gamma-Glutamyl-3-aminopropiononitrile  (cytosol)
   Genes: 521 or 1529 or 2173 or 402

148. diamine:2-oxoglutarate aminotransferase (rxn07225_c0), EC 2.6.1.29
   2-Oxoglutarate + alpha,omega-Diamine ⇌ L-Glutamate + omega-Aminoaldehyde  (cytosol)

149. methionyl aminopeptidase (rxn12644_c0)
   H2O + ala-L-Thr-L ⇌ L-Alanine + L-Threonine  (cytosol)
   Genes: 1614 or 1614 or 3567 or 2371 or 1948 or 977 or 3092 or 3178

150. aminopeptidase (rxn12639_c0), EC 3.4.13.18
   H2O + Ala-Gln ⇌ L-Alanine + L-Glutamine  (cytosol)
   Genes: 1614 or 1614 or 3567 or 2371 or 1948 or 977 or 3092 or 3178

151. aminopeptidase (rxn12633_c0), EC 3.4.13.18
   H2O + ala-L-asp-L ⇌ L-Alanine + L-Aspartate  (cytosol)
   Genes: 1614 or 1614 or 3567 or 2371 or 1948 or 977 or 3092 or 3178

152. aminopeptidase (rxn12642_c0), EC 3.4.13.18
   H2O + Ala-His ⇌ L-Alanine + L-Histidine  (cytosol)
   Genes: 1614 or 1614 or 3567 or 2371 or 1948 or 977 or 3092 or 3178

153. methionyl aminopeptidase (rxn12636_c0)
   H2O + H+ + met-L-ala-L ⇌ L-Alanine + L-Methionine  (cytosol)
   Genes: 1614 or 1614 or 3567 or 2371 or 1948 or 977 or 3092 or 3178

154. L-methionine:thioredoxin-disulfide S-oxidoreductase [L-methionine (R)-S-oxide-forming] (rxn07439_c0), EC 1.8.4.14
   H2O + L-Methionine + trdox ⇌ trdrd + L-Methionine (R)-S-oxide  (cytosol)
   Genes: 1942

155. O3-acetyl-L-serine:thiosulfate 2-amino-2-carboxyethyltransferase (reducing, L-cysteine-forming) (rxn05733_c0), EC 2.5.1.47, 2.5.1.49
   H2S2O3 + O-Acetyl-L-serine + trdrd → Acetate + H+ + Sulfite + L-Cysteine + trdox  (cytosol)
   Genes: 2152

156. phosphoadenylyl-sulfate reductase (glutaredoxin) (rxn09069_c0), EC 1.8.4.8
   3-phosphoadenylylsulfate + glutaredoxin (reduced) ⇌ Adenosine 3-5-bisphosphate + H+ + Sulfite + glutaredoxin (oxidized)  (cytosol)
   Genes: 473

157. Adenosine 3',5'-bisphosphate 3'-phosphohydrolase (rxn00137_c0), EC 3.1.3.7
   H2O + Adenosine 3-5-bisphosphate → Phosphate + AMP  (cytosol)
   Genes: 1233 or 3872

158. ribonucleoside-diphosphate reductase (UDP) (glutaredoxin) (rxn09234_c0)
   UDP + glutaredoxin (reduced) ⇌ H2O + dUDP + glutaredoxin (oxidized)  (cytosol)
   Genes: 473

159. ribonucleoside-diphosphate reductase (GDP) (glutaredoxin) (rxn09232_c0)
   GDP + glutaredoxin (reduced) ⇌ H2O + dGDP + glutaredoxin (oxidized)  (cytosol)
   Genes: 473

160. peptide-methionine:thioredoxin-disulfide S-oxidoreductase (rxn07438_c0), EC 1.8.4.12
   H2O + trdox + Peptide-L-methionine ⇌ trdrd + Peptide-L-methionine (R)-S-oxide  (cytosol)
   Genes: 2313

161. AMP,sulfite:thioredoxin-disulfide oxidoreductase(adenosine-5'-phosphosulfate-forming) (rxn05256_c0), EC 1.8.4.10
   APS + trdrd → AMP + H+ + Sulfite + trdox  (cytosol)
   Genes: 3265

162. hydrogen peroxide reductase (thioredoxin) (rxn09296_c0), EC 1.11.1.-
   H2O2 + trdrd → 2 H2O + trdox  (cytosol)
   Genes: 2124

163. aminopeptidase (rxn12635_c0), EC 3.4.13.18
   H2O + Gly-Met ⇌ Glycine + L-Methionine  (cytosol)
   Genes: 1614 or 1614 or 3567 or 2371 or 1948 or 977 or 3092 or 3178

164. Gly-Leu aminopeptidase (rxn12845_c0), EC 3.4.11.2
   H2O + Gly-Leu ⇌ Glycine + L-Leucine  (cytosol)
   Genes: 1614 or 1614 or 3567 or 2371 or 1948 or 977 or 3092 or 3178

165. methionyl aminopeptidase (rxn12645_c0)
   H2O + gly-asn-L ⇌ Glycine + L-Asparagine  (cytosol)
   Genes: 1614 or 1614 or 3567 or 2371 or 1948 or 977 or 3092 or 3178

166. Acetyl-CoA:glycine C-acetyltransferase (rxn00273_c0), EC 2.3.1.29
   Acetyl-CoA + Glycine ⇌ CoA + 2-Amino-acetoacetate  (cytosol)

167. rxn11130 (rxn11130_c0)
   NAD + L-Threonine ⇌ NADH + H+ + 2-Amino-acetoacetate  (cytosol)

168. L-phenylalanine,tetrahydrobiopterin:oxygen oxidoreductase(4-hydroxylating) (rxn04989_c0), EC 1.14.16.1
   O2 + L-Phenylalanine + Tetrahydrobiopterin → L-Tyrosine + 4a-Hydroxytetrahydrobiopterin  (cytosol)
   Genes: 1115

169. 4a-hydroxytetrahydrobiopterin hydro-lyase (rxn03236_c0), EC 4.2.1.96
   4a-Hydroxytetrahydrobiopterin ⇌ H2O + Dihydrobiopterin  (cytosol)
   Genes: 1694

170. Sulfate adenyltransferase (rxn09240_c0)
   H2O + ATP + GTP + Sulfate → Phosphate + PPi + GDP + H+ + APS  (cytosol)
   Genes: 1232 and 1235

171. succinate dehyrdogenase (rxn10126_c0)
   FADH2 + Ubiquinone-8 → FAD + H+ + Ubiquinol-8  (cytosol)
   Genes: 1866 or 1865

172. 12-methyl-3-hydroxy-tetra-decanoyl-ACP hydro-lyase (rxn05377_c0), EC 4.2.1.0
   12-methyl-3-hydroxy-tetra-decanoyl-ACP ⇌ H2O + 12-methyl-trans-tetra-dec-2-enoyl-ACP  (cytosol)
   Genes: 1960

173. Lactose galactohydrolase (rxn00816_c0), EC 3.2.1.108, 3.2.1.23
   H2O + LACT ⇌ D-Glucose + Galactose  (cytosol)
   Genes: 225

174. Amylomaltase (maltohexaose) (rxn08129_c0), EC 2.4.1.25
   Maltose + Maltohexaose ⇌ D-Glucose + Maltoheptaose  (cytosol)
   Genes: 2317

175. P1,P5-bis(5'-adenosyl)pentaphosphate nucleotidohydrolase (ATP-forming) (rxn08137_c0), EC 3.6.1.61
   H2O + Bis(5'-adenosyl) pentaphosphate ⇌ ATP + ADP  (cytosol)
   Genes: 759

176. 8-methyl-3-hydroxy-decanoyl-ACP hydro-lyase (rxn05369_c0), EC 4.2.1.0
   8-methyl-3-hydroxy-decanoyl-ACP ⇌ H2O + 8-methyl-trans-dec-2-enoyl-ACP  (cytosol)
   Genes: 1960

177. Methyltransferase (rxn11944_c0), EC 2.1.1.-
   S-Adenosyl-L-methionine + Tetrahydropteroyltri-L-glutamate → S-Adenosyl-homocysteine + H+ + 5-Methyltetrahydropteroyltri-L-glutamate  (cytosol)
   Genes: 2265

178. diacylglycerol kinase (n-C14:1) (rxn08296_c0), EC 2.7.1.107
   ATP + 1,2-Diacyl-sn-glycerol ditetradec-7-enoyl → ADP + 1,2-ditetradec-7-enoyl-sn-glycerol 3-phosphate  (cytosol)
   Genes: 2042 or 292

179. CDP-diacylglycerol synthetase (n-C14:1) (rxn08308_c0), EC 2.7.7.41
   CTP + 1,2-ditetradec-7-enoyl-sn-glycerol 3-phosphate → PPi + H+ + CDP-1,2-ditetradec-7-enoylglycerol  (cytosol)
   Genes: 983

180. anteisoheptadecanoyl-Diacylglycerol kinase (rxn10254_c0), EC 2.7.1.107
   ATP + 1,2-Dianteisoheptadecanoyl-sn-glycerol ⇌ ADP + 1,2-dianteisoheptadecanoyl-sn-glycerol 3-phosphate  (cytosol)
   Genes: 2042 or 292

181. anteisoheptadecanoyl-phosphatidate cytidylyltransferase (rxn10221_c0), EC 2.7.7.41
   CTP + 1,2-dianteisoheptadecanoyl-sn-glycerol 3-phosphate → PPi + H+ + CDP-1,2-dianteisoheptadecanoylglycerol  (cytosol)
   Genes: 983

182. 5-methyl-3-hydroxy-hexanoyl-ACP hydro-lyase (rxn05386_c0), EC 4.2.1.0
   5-methyl-3-hydroxy-hexanoyl-ACP ⇌ H2O + 5-methyl-trans-hex-2-enoyl-ACP  (cytosol)
   Genes: 1960 or 988

183. Branched-chain acyl-CoA dehydrogenase (rxn02270_c0), EC 1.3.99.12
   FADH2 + Tiglyl-CoA → FAD + H+ + 2-Methylbutyryl-CoA  (cytosol)
   Genes: 1899

184. 7-methyl-3-hydroxy-octanoyl-ACP hydro-lyase (rxn05390_c0), EC 4.2.1.0
   7-methyl-3-hydroxy-octanoyl-ACP ⇌ H2O + 7-methyl-trans-oct-2-enoyl-ACP  (cytosol)
   Genes: 988 or 1960

185. ATP:L-selenomethione S-adenosyltransferase (rxn03264_c0), EC 2.5.1.6
   H2O + ATP + Selenomethionine → Phosphate + PPi + H+ + Se-Adenosylselenomethionine  (cytosol)
   Genes: 838

186. NAD kinase (dTTP) (rxn10060_c0), EC 2.7.1.23
   NAD + TTP → NADP + H+ + dTDP  (cytosol)
   Genes: 1392

187. palmitoyl-lipoteichoic acid synthesis (n=24), linked, N-acetylglucosamine substituted (rxn10307_c0), EC 2.7.8.-
   24 UDP-N-acetylglucosamine + Palmitoyllipoteichoic acid (n=24), linked, unsubstituted ⇌ 24 UDP + Palmitoyllipoteichoic acid (n=24), linked, N-acetyl-D-glucosamine  (cytosol)
   Genes: 953

188. methionyl aminopeptidase (rxn12638_c0)
   H2O + gly-pro-L → Glycine + L-Proline  (cytosol)
   Genes: 1614 or 1614 or 3567 or 2371 or 1948 or 977 or 3092 or 3178

189. proline oxidase (rxn13741_c0), EC 1.5.1.2
   L-Proline + Ubiquinone-8 → H+ + 1-Pyrroline-5-carboxylate + Ubiquinol-8  (cytosol)
   Genes: 617

190. FACOAL150(anteiso) (rxn05248_c0), EC 6.2.1.3
   ATP + CoA + fa4 → PPi + AMP + fa4coa  (cytosol)
   Genes: 2502 or 3251 or 2279 or 2454 or 744 or 2455 or 781

191. N-Acetyl-D-glucosamine(anhydrous)N-Acetylmuramyl-tetrapeptide beta -1,4-N-acetylglucosaminidase (rxn08078_c0)
   H2O + N-Acetyl-D-glucosamine(anhydrous)N-Acetylmuramyl-tetrapeptide ⇌ N-Acetyl-D-glucosamine + 1,6-anhydrous-N-Acetylmuramyl-tetrapeptide  (cytosol)
   Genes: 1578 or 523

192. anhydrous-N-Acetylmuramyl-tetrapeptide amidase (rxn08124_c0)
   H2O + 1,6-anhydrous-N-Acetylmuramyl-tetrapeptide ⇌ L-alanine-D-glutamate-meso-2,6-diaminoheptanedioate-D-alanine + 1,6-anhydrous-N-Acetylmuramate  (cytosol)
   Genes: 2903 or 3032 or 3670

193. UDP-N-acetylmuramate:L-alanyl-gamma-D-glutamyl-meso-diaminopimelate-D-alanine ligase (rxn09360_c0)
   ATP + UDP-MurNAc + L-alanine-D-glutamate-meso-2,6-diaminoheptanedioate-D-alanine → ADP + Phosphate + H+ + UDP-N-acetylmuramoyl-L-alanyl-D-gamma-glutamyl-meso-2,6-diaminopimelate-D-alanine  (cytosol)
   Genes: 161

194. N-Acetyl-D-glucosamine(anhydrous)N-Acetylmuramyl-tetrapeptide amidase (rxn08076_c0)
   H2O + N-Acetyl-D-glucosamine(anhydrous)N-Acetylmuramyl-tetrapeptide ⇌ L-alanine-D-glutamate-meso-2,6-diaminoheptanedioate-D-alanine + N-Acetyl-D-glucosamine(anhydrous)N-Acetylmuramic acid  (cytosol)
   Genes: 3032 or 3670 or 2903

195. N-Acetyl-D-glucosamine(anhydrous)N-Acetylmuramyl-tripeptide amidase (rxn08073_c0)
   H2O + N-Acetyl-D-glucosamine(anhydrous)N-Acetylmuramyl-tripeptide ⇌ L-alanine-D-glutamate-meso-2,6-diaminoheptanedioate + N-Acetyl-D-glucosamine(anhydrous)N-Acetylmuramic acid  (cytosol)
   Genes: 2903 or 3032 or 3670

196. anhydrous-N-Acetylmuramyl-tripeptide amidase (rxn08123_c0)
   H2O + 1,6-anhydrous-N-Acetylmuramyl-tripeptide ⇌ L-alanine-D-glutamate-meso-2,6-diaminoheptanedioate + 1,6-anhydrous-N-Acetylmuramate  (cytosol)
   Genes: 2903 or 3032 or 3670

197. 1,6-anhydrous-N-Acetylmuramate kinase (rxn08136_c0)
   H2O + ATP + 1,6-anhydrous-N-Acetylmuramate → ADP + MurNAc 6-phosphate  (cytosol)
   Genes: 3047

198. 3-hydroxyacyl-[acyl-carrier-protein] dehydratase (n-C4:0) (rxn07981_c0), EC 4.2.1.58
   (R)-3-Hydroxyacyl-[acyl-carrier protein] ⇌ H2O + But-2-enoyl-[acyl-carrier protein]  (cytosol)
   Genes: 1960

199. lactate oxidation (rxn08792_c0), EC 1.1.2.3
   L-Lactate + Ubiquinone-8 → Pyruvate + Ubiquinol-8  (cytosol)
   Genes: 3189 or 3602 or 3221

200. isopentadecanoyl-Diacylglycerol kinase (rxn10256_c0), EC 2.7.1.107
   ATP + 1,2-Diisopentadecanoyl-sn-glycerol ⇌ ADP + 1,2-diisopentadecanoyl-sn-glycerol 3-phosphate  (cytosol)
   Genes: 2042 or 292

201. isopentadecanoyl-phosphatidate cytidylyltransferase (rxn10223_c0), EC 2.7.7.41
   CTP + 1,2-diisopentadecanoyl-sn-glycerol 3-phosphate → PPi + H+ + CDP-1,2-diisopentadecanoylglycerol  (cytosol)
   Genes: 983

202. anteisopentadecanoyl-lipoteichoic acid synthesis (n=24), linked, N-acetylglucosamine substituted (rxn10314_c0), EC 2.7.8.-
   24 UDP-N-acetylglucosamine + Anteisopentadecanoyllipoteichoic acid (n=24), linked, unsubstituted ⇌ 24 UDP + Anteisopentadecanoyllipoteichoic acid (n=24), linked, N-acetyl-D-glucosamine  (cytosol)
   Genes: 953

203. diacylglycerol kinase (n-C16:0) (rxn08297_c0), EC 2.7.1.107
   ATP + 1,2-Diacyl-sn-glycerol dihexadecanoyl → ADP + 1,2-dihexadecanoyl-sn-glycerol 3-phosphate  (cytosol)
   Genes: 2042 or 292

204. CDP-diacylglycerol synthetase (n-C16:0) (rxn08309_c0), EC 2.7.7.41
   CTP + 1,2-dihexadecanoyl-sn-glycerol 3-phosphate → PPi + H+ + CDP-1,2-dihexadecanoylglycerol  (cytosol)
   Genes: 983

205. Undecaprenyl-diphospho-N-acetylmuramoyl-(N-acetylglucosamine)- (rxn03406_c0), EC 6.3.1.2
   ATP + NH3 + Undecaprenyl-diphospho-N-acetylmuramoyl-(N-acetylglucosamine)-L-alanyl-D-glutamyl-L-lysyl-D-alanyl-D-alanine → ADP + Phosphate + H+ + Undecaprenyl-diphospho-N-acetylmuramoyl-(N-acetylglucosamine)-L-alanyl-D-glutaminyl-L-lysyl-D-alanyl-D-alanine  (cytosol)
   Genes: 3079

206. 11-methyl-3-hydroxy-dodecanoyl-ACP hydro-lyase (rxn05398_c0), EC 4.2.1.0
   11-methyl-3-hydroxy-dodecanoyl-ACP ⇌ H2O + 11-methyl-trans-dodec-2-enoyl-ACP  (cytosol)
   Genes: 1960 or 988

207. guanylate kinase (GMP:dATP) (rxn09562_c0)
   H+ + dATP + GMP ⇌ GDP + dADP  (cytosol)
   Genes: 101

208. 6-methyl-3-hydroxy-octanoyl-ACP hydro-lyase (rxn05365_c0), EC 4.2.1.0
   6-methyl-3-hydroxy-octanoyl-ACP ⇌ H2O + 6-methyl-trans-oct-2-enoyl-ACP  (cytosol)
   Genes: 1960

209. 3-hydroxyacyl-[acyl-carrier-protein] dehydratase (n-C12:1) (rxn07976_c0), EC 4.2.1.61
   (R)-3-hydroxy-cis-dodec-5-enoyl-[acyl-carrier protein] ⇌ H2O + trans-3-cis-5-dodecenoyl-[acyl-carrier protein]  (cytosol)
   Genes: 988 or 1960

210. murein D,D-carboxypeptidase (murein5p4p) (periplasm) (rxn08893_c0), EC 3.4.16.4
   H2O + two linked disacharide pentapeptide and tetrapeptide murein units (uncrosslinked, middle of chain) ⇌ D-Alanine + two linked disacharide tetrapeptide murein units (uncrosslinked, middle of chain)  (cytosol)
   Genes: 1771 or 1826

211. murein D,D-carboxypeptidase (murein5px4p) (periplasm) (rxn08890_c0), EC 3.4.16.4
   H2O + two disacharide linked murein units, pentapeptide crosslinked tetrapeptide (A2pm->D-ala) (middle of chain) ⇌ D-Alanine + two disacharide linked murein units, tetrapeptide corsslinked tetrapeptide (A2pm->D-ala) (middle of chain)  (cytosol)
   Genes: 1771 or 1826

212. murein D,D-endopeptidase (murein4px4p) (periplasm) (rxn08895_c0)
   H2O + two disacharide linked murein units, tetrapeptide corsslinked tetrapeptide (A2pm->D-ala) (middle of chain) ⇌ two linked disacharide tetrapeptide murein units (uncrosslinked, middle of chain)  (cytosol)
   Genes: 1771 or 1826

213. 3-hydroxyacyl-[acyl-carrier-protein] dehydratase (n-C18:1) (rxn07980_c0), EC 4.2.1.61
   (R)-3-hydroxy-cis-vacc-11-enoyl-[acyl-carrier protein] ⇌ H2O + trans-3-cis-11-vacceoyl-[acyl-carrier protein]  (cytosol)
   Genes: 1960

214. Ferrocytochrome-c:oxygen oxidoreductase (rxn00058_c0), EC 1.7.2.1, 1.9.3.1
   O2 + 4 H+ + 4 Cytochrome c2+ → 2 H2O + 4 Cytochrome c3+  (cytosol)
   Genes: 4027 or 3914 or 3911 or 4028 or 4028 or 3913

215. 14-methyl-3-hydroxy-hexa-decanoyl-ACP hydro-lyase (rxn05381_c0), EC 4.2.1.0
   14-methyl-3-hydroxy-hexa-decanoyl-ACP ⇌ H2O + 14-methyl-trans-hexa-dec-2-enoyl-ACP  (cytosol)
   Genes: 988 or 1960

216. aldehyde dehydrogenase (aminoacetaldehyde, NAD) (rxn05735_c0)
   H2O + NAD + Aminoacetaldehyde → NADH + Glycine + 2 H+  (cytosol)
   Genes: 517 or 3212

217. Acetyl-CoA:maltose O-acetyltransferase (rxn01133_c0), EC 2.3.1.79
   Acetyl-CoA + Maltose → CoA + Acetyl-maltose  (cytosol)
   Genes: 1384

218. aminopeptidase (rxn12643_c0), EC 3.4.13.18
   H2O + Ala-Leu → L-Alanine + L-Leucine  (cytosol)
   Genes: 1614 or 1614 or 3567 or 2371 or 1948 or 977 or 3092 or 3178

219. 15-methyl-3-hydroxy-hexa-decanoyl-ACP hydro-lyase (rxn05406_c0), EC 4.2.1.0
   15-methyl-3-hydroxy-hexa-decanoyl-ACP ⇌ H2O + 15-methyl-trans-hexa-dec-2-enoyl-ACP  (cytosol)
   Genes: 1960 or 988

220. FACOAL170(anteiso) (rxn05251_c0), EC 6.2.1.3
   ATP + CoA + fa12 → PPi + AMP + fa12coa  (cytosol)
   Genes: 2502 or 3251 or 2279 or 2454 or 744 or 2455 or 781

221. fatty-acid-CoA thioesterase (tetradecenoate) (rxn08442_c0)
   H2O + Tetradecenoyl-CoA → CoA + 2 H+ + tetradecenoate  (cytosol)
   Genes: 1938

222. 3-hydroxyacyl-[acyl-carrier-protein] dehydratase (n-C16:1) (rxn07978_c0), EC 4.2.1.61
   (R)-3-hydroxy-cis-palm-9-eoyl-[acyl-carrier protein] ⇌ H2O + trans-3-cis-9-palmitoleoyl-[acyl-carrier protein]  (cytosol)
   Genes: 1960

223. polyphosphate kinase (rxn09176_c0), EC 2.7.4.1
   ATP + Phosphate ⇌ ADP + PPi  (cytosol)
   Genes: 850

224. dTDP-6-deoxy-L-mannose:NADP+ 4-oxidoreductase (rxn03269_c0), EC 1.1.1.133
   NADP + GDP-L-rhamnose ⇌ NADPH + H+ + GDP-4-oxo-L-rhamnose  (cytosol)
   Genes: 3442

225. aldehyde dehydrogenase (glyoxylate, NAD) (rxn05734_c0)
   H2O + NAD + Glyoxalate ⇌ NADH + 2 H+ + Oxalate  (cytosol)
   Genes: 517 or 3212

226. isohexadecanoyl-Diacylglycerol kinase (rxn10258_c0), EC 2.7.1.107
   ATP + 1,2-Diisohexadecanoyl-sn-glycerol → ADP + 1,2-diisohexadecanoyl-sn-glycerol 3-phosphate  (cytosol)
   Genes: 2042 or 292

227. isohexadecanoyl-phosphatidate cytidylyltransferase (rxn10225_c0), EC 2.7.7.41
   CTP + 1,2-diisohexadecanoyl-sn-glycerol 3-phosphate → PPi + H+ + CDP-1,2-diisohexadecanoylglycerol  (cytosol)
   Genes: 983

228. Lysophospholipase L2 (2-acylglycerophosphoglycerol, n-C14:1) (rxn08847_c0), EC 3.1.1.5
   H2O + 2-Acyl-sn-glycero-3-phosphoglycerol tetradec-7-enoyl → H+ + Glycerophosphoglycerol + tetradecenoate  (cytosol)
   Genes: 465 or 1262 or 2939

229. diacylglycerol kinase (n-C18:0) (rxn08299_c0), EC 2.7.1.107
   ATP + 1,2-Diacyl-sn-glycerol dioctadecanoyl → ADP + 1,2-dioctadecanoyl-sn-glycerol 3-phosphate  (cytosol)
   Genes: 2042 or 292

230. CDP-diacylglycerol synthetase (n-C18:0) (rxn08311_c0), EC 2.7.7.41
   CTP + 1,2-dioctadecanoyl-sn-glycerol 3-phosphate → PPi + H+ + CDP-1,2-dioctadecanoylglycerol  (cytosol)
   Genes: 983

231. NADH:hydrogen-peroxide oxidoreductase (rxn00066_c0), EC 1.11.1.1
   NADH + H2O2 + H+ → 2 H2O + NAD  (cytosol)
   Genes: 1711 or 1710

232. 3-Phospho-D-glyceroyl phosphate phosphohydrolase (rxn01103_c0), EC 3.6.1.7
   H2O + 1,3-Bisphospho-D-glycerate → Phosphate + H+ + 3-Phosphoglycerate  (cytosol)
   Genes: 272

233. ATP:D-fructose 6-phosphotransferase (rxn00547_c0), EC 2.7.1.1, 2.7.1.4
   ATP + D-Fructose → ADP + H+ + D-fructose-6-phosphate  (cytosol)
   Genes: 3649

234. D-mannose-6-phosphate aldose-ketose-isomerase (rxn00559_c0), EC 5.3.1.8
   D-mannose-6-phosphate ⇌ D-fructose-6-phosphate  (cytosol)
   Genes: 1542 or 3464

235. D-glucose-6-phosphate aldose-ketose-isomerase (rxn00558_c0), EC 5.3.1.9
   D-glucose-6-phosphate ⇌ D-fructose-6-phosphate  (cytosol)
   Genes: 2977

236. diphosphate:D-fructose-6-phosphate 1-phosphotransferase (rxn00551_c0), EC 2.7.1.90
   PPi + D-fructose-6-phosphate ⇌ Phosphate + H+ + D-fructose-1,6-bisphosphate  (cytosol)

237. 13-methyl-3-hydroxy-tetra-decanoyl-ACP hydro-lyase (rxn05402_c0), EC 4.2.1.0
   13-methyl-3-hydroxy-tetra-decanoyl-ACP ⇌ H2O + 13-methyl-trans-tetra-dec-2-enoyl-ACP  (cytosol)
   Genes: 1960

238. isoheptadecanoyl-Diacylglycerol kinase (rxn10253_c0), EC 2.7.1.107
   ATP + 1,2-Diisoheptadecanoyl-sn-glycerol ⇌ ADP + 1,2-diisoheptadecanoyl-sn-glycerol 3-phosphate  (cytosol)
   Genes: 2042 or 292

239. isoheptadecanoyl-phosphatidate cytidylyltransferase (rxn10220_c0), EC 2.7.7.41
   CTP + 1,2-diisoheptadecanoyl-sn-glycerol 3-phosphate → PPi + H+ + CDP-1,2-diisoheptadecanoylglycerol  (cytosol)
   Genes: 983

240. 3-hydroxyacyl-[acyl-carrier-protein] dehydratase (n-C18:0) (rxn07979_c0), EC 4.2.1.61
   R-3-Hydroxyoctadecanoyl-acyl-carrierprotein- ⇌ H2O + trans-octadec-2-enoyl-[acyl-carrier protein]  (cytosol)
   Genes: 988

241. 10-methyl-3-hydroxy-dodecanoyl-ACP hydro-lyase (rxn05373_c0), EC 4.2.1.0
   10-methyl-3-hydroxy-dodecanoyl-ACP ⇌ H2O + 10-methyl-trans-dodec-2-enoyl-ACP  (cytosol)
   Genes: 988 or 1960

242. 3-Oxooctodecanoyl-ACP:malonyl-[acyl-carrier-protein] C-acyltransferase (decarboxylating) (rxn05460_c0), EC 2.3.1.0
   hexadecanoyl-acp + Malonyl-acyl-carrierprotein- → CO2 + ACP + 3-Oxooctodecanoyl-ACP  (cytosol)
   Genes: 2453 or 1666

243. 3-Hydroxyoctodecanoyl-ACP:NADP+ oxidoreductase (rxn05461_c0), EC 1.1.1.0
   NADPH + H+ + 3-Oxooctodecanoyl-ACP ⇌ NADP + 3-Hydroxyoctodecanoyl-ACP  (cytosol)
   Genes: 1664

244. trans-Octodec-2-enoyl-ACP hydro-lyase (rxn05462_c0), EC 4.2.1.0
   3-Hydroxyoctodecanoyl-ACP ⇌ H2O + trans-Octodec-2-enoyl-ACP  (cytosol)
   Genes: 988

245. isopentadecanoyl-lipoteichoic acid synthesis (n=24), linked, N-acetylglucosamine substituted (rxn10313_c0), EC 2.7.8.-
   24 UDP-N-acetylglucosamine + Isopentadecanoyllipoteichoic acid (n=24), linked, unsubstituted ⇌ 24 UDP + Isopentadecanoyllipoteichoic acid (n=24), linked, N-acetyl-D-glucosamine  (cytosol)
   Genes: 953

246. nitric oxide, NAD(P)H2:oxygen oxidoreductase (rxn03990_c0), EC 1.14.12.17
   NADH + 2 O2 + 2 NO → NAD + H+ + 2 Nitrate  (cytosol)
   Genes: 3138

247. anteisopentadecanoyl-Diacylglycerol kinase (rxn10257_c0), EC 2.7.1.107
   ATP + 1,2-Dianteisopentadecanoyl-sn-glycerol ⇌ ADP + 1,2-dianteisopentadecanoyl-sn-glycerol 3-phosphate  (cytosol)
   Genes: 2042 or 292

248. anteisopentadecanoyl-phosphatidate cytidylyltransferase (rxn10224_c0), EC 2.7.7.41
   CTP + 1,2-dianteisopentadecanoyl-sn-glycerol 3-phosphate → PPi + H+ + CDP-1,2-dianteisopentadecanoylglycerol  (cytosol)
   Genes: 983

249. 9-methyl-3-hydroxy-decanoyl-ACP hydro-lyase (rxn05394_c0), EC 4.2.1.0
   9-methyl-3-hydroxy-decanoyl-ACP ⇌ H2O + 9-methyl-trans-dec-2-enoyl-ACP  (cytosol)
   Genes: 1960

250. Lysophospholipase L2 (2-acylglycerophosphoethanolamine, n-C14:1) (rxn08840_c0), EC 3.1.1.5
   H2O + 2-Acyl-sn-glycero-3-phosphoethanolamine tetradec-7-enoyl → H+ + Glycerophosphoethanolamine + tetradecenoate  (cytosol)
   Genes: 465 or 1262 or 2939

251. FACOAL140(ISO) (rxn05247_c0), EC 6.2.1.3
   ATP + CoA + fa1 → PPi + AMP + fa1coa  (cytosol)
   Genes: 2502 or 3251 or 2279 or 2454 or 744 or 2455 or 781

252. nitric oxide, NADPH2:oxygen oxidoreductase (rxn03991_c0), EC 1.14.12.17
   NADPH + 2 O2 + 2 NO → NADP + H+ + 2 Nitrate  (cytosol)
   Genes: 3138

253. PPTT (rxn03892_c0), EC 2.5.1.-, 2.5.1.33
   Isopentenyldiphosphate + pendp → PPi + H+ + all-trans-Hexaprenyl diphosphate  (cytosol)
   Genes: 559

254. trans-hexaprenyltranstransferase (rxn03891_c0), EC 2.5.1.-, 2.5.1.30
   Isopentenyldiphosphate + all-trans-Hexaprenyl diphosphate → PPi + H+ + all-trans-Heptaprenyl diphosphate  (cytosol)
   Genes: 559

255. FACOAL170(ISO) (rxn05252_c0), EC 6.2.1.3
   ATP + CoA + fa11 → PPi + AMP + fa11coa  (cytosol)
   Genes: 2502 or 3251 or 2279 or 2454 or 744 or 2455 or 781

256. Lysophospholipase L1 (2-acylglycerophosphoethanolamine, n-C18:0) (periplasm) (rxn08808_c0), EC 3.1.1.5
   H2O + H+ + L-2-Lysophosphatidylethanolamine → Glycerophosphoethanolamine + ocdca  (cytosol)
   Genes: 465 or 1262 or 2939

257. 4-methyl-3-hydroxy-hexanoyl-ACP hydro-lyase (rxn05361_c0), EC 4.2.1.0
   4-methyl-3-hydroxy-hexanoyl-ACP ⇌ H2O + 4-methyl-trans-hex-2-enoyl-ACP  (cytosol)
   Genes: 988 or 1960

258. stearoyl-lipoteichoic acid synthesis (n=24), linked, N-acetylglucosamine substituted (rxn10309_c0), EC 2.7.8.-
   24 UDP-N-acetylglucosamine + Stearoyllipoteichoic acid (n=24), linked, unsubstituted ⇌ 24 UDP + Stearoyllipoteichoic acid (n=24), linked, N-acetyl-D-glucosamine  (cytosol)
   Genes: 953

259. FACOAL150(ISO) (rxn05249_c0), EC 6.2.1.3
   ATP + CoA + fa3 → PPi + AMP + fa3coa  (cytosol)
   Genes: 2502 or 3251 or 2279 or 2454 or 744 or 2455 or 781

260. 3-Hydroxy-2-methylpropanoate:NAD+ oxidoreductase (rxn01480_c0), EC 1.1.1.31
   NAD + 3-Hydroxyisobutyrate ⇌ NADH + H+ + 3-Oxo-2-methylpropanoate  (cytosol)
   Genes: 1681 or 1248 or 555 or 3218

261. 2-Methyl-3-oxopropanoate:NAD+ oxidoreductase (CoA-propanoylating) (rxn00671_c0), EC 1.2.1.27
   NAD + CoA + 3-Oxo-2-methylpropanoate ⇌ NADH + CO2 + Propionyl-CoA  (cytosol)
   Genes: 3217

262. Dihydrolipoamide:NAD+ oxidoreductase (rxn01241_c0), EC 1.8.1.4
   NAD + Dihydrolipoamide ⇌ NADH + H+ + Lipoamide  (cytosol)
   Genes: 2898

263. isohexadecanoyl-lipoteichoic acid synthesis (n=24), linked, N-acetylglucosamine substituted (rxn10315_c0), EC 2.7.8.-
   24 UDP-N-acetylglucosamine + Isohexadecanoyllipoteichoic acid (n=24), linked, unsubstituted ⇌ 24 UDP + Isohexadecanoyllipoteichoic acid (n=24), linked, N-acetyl-D-glucosamine  (cytosol)
   Genes: 953

264. Lysophospholipase L2 (2-acylglycerophosphotidate, n-C14:1) (rxn08819_c0), EC 3.1.1.5
   H2O + 2-tetradec-7-enoyl-sn-glycerol 3-phosphate → 2 H+ + Glycerol-3-phosphate + tetradecenoate  (cytosol)
   Genes: 465 or 1262 or 2939

265. murein D,D-endopeptidase (murein4px4px4p) (periplasm) (rxn08898_c0)
   H2O + three disacharide linked murein units (tetrapeptide crosslinked tetrapeptide (A2pm->D-ala) & tetrapeptide corsslinked tetrapeptide (A2pm->D-ala)) (middle of chain) ⇌ three disacharide linked murein units (tetrapeptide crosslinked tetrapeptide (A2pm->D-ala), one uncrosslinked tetrapaptide) (middle of chain)  (cytosol)
   Genes: 1771 or 1826

266. diacylglycerol kinase (n-C12:0) (rxn08294_c0), EC 2.7.1.107
   ATP + 1,2-Diacyl-sn-glycerol didodecanoyl → ADP + 1,2-didodecanoyl-sn-glycerol 3-phosphate  (cytosol)
   Genes: 2042 or 292

267. CDP-diacylglycerol synthetase (n-C12:0) (rxn08306_c0), EC 2.7.7.41
   CTP + 1,2-didodecanoyl-sn-glycerol 3-phosphate → PPi + H+ + CDP-1,2-didodecanoylglycerol  (cytosol)
   Genes: 983

268. nucleoside-triphosphatase (XTP) (rxn09012_c0), EC 3.6.1.-, 3.6.1.15
   H2O + XTP → Phosphate + H+ + XDP  (cytosol)
   Genes: 3869

269. Gp4G hydrolase (rxn08667_c0)
   H2O + GppppG ⇌ 2 GDP  (cytosol)
   Genes: 759

270. (R,R)-tartrate carboxy-lyase (D-glycerate-forming) (rxn01285_c0), EC 4.1.1.73
   H+ + Tartrate → CO2 + Glycerate  (cytosol)
   Genes: 2019

271. Undecaprenyl-diphospho-N-acetylmuramoyl-(N-acetylglucosamine)- (rxn03409_c0), EC 6.3.1.2
   ATP + NH3 + Undecaprenyl-diphospho-N-acetylmuramoyl--N-acetylglucosamine-L-ala-D-glu-meso-2-6-diaminopimeloyl-D-ala-D-ala → ADP + Phosphate + H+ + Undecaprenyl-diphospho-N-acetylmuramoyl-(N-acetylglucosamine)-L-alanyl-D-glutaminyl-meso-2,6-diaminopimeloyl-D-alanyl-D-alanine  (cytosol)
   Genes: 3079

272. Maltodextrin phosphorylase (maltohexaose) (rxn08942_c0)
   Phosphate + Maltohexaose ⇌ Glucose-1-phosphate + Maltopentaose  (cytosol)
   Genes: 1473

273. Maltodextrin phosphorylase (maltopentaose) (rxn08941_c0)
   Phosphate + Maltopentaose ⇌ Glucose-1-phosphate + Maltotetraose  (cytosol)
   Genes: 1473

274. 1,4-alpha-glucan-branching enzyme (rxn05740_c0)
   Phosphate + Glycogen ⇌ Glucose-1-phosphate + glycogen(n-1)  (cytosol)
   Genes: 1473

275. glycogen synthase (ADPGlc) (rxn08615_c0), EC 2.4.1.21
   ADPglucose + glycogen(n-1) ⇌ ADP + Glycogen  (cytosol)
   Genes: 228

276. 3-hydroxyacyl-[acyl-carrier-protein] dehydratase (n-C14:1) (rxn07977_c0), EC 4.2.1.61
   (R)-3-hydroxy-cis-myristol-7-eoyl-[acyl-carrier protein] ⇌ H2O + trans-3-cis-7-myristoleoyl-[acyl-carrier protein]  (cytosol)
   Genes: 988 or 1960

277. Acetamide amidohydrolase (rxn00231_c0), EC 3.5.1.4
   H2O + Acetamide → NH3 + Acetate  (cytosol)
   Genes: 3639

278. myristoyl-lipoteichoic acid synthesis (n=24), linked, N-acetylglucosamine substituted (rxn10308_c0), EC 2.7.8.-
   24 UDP-N-acetylglucosamine + Myristoyllipoteichoic acid (n=24), linked, unsubstituted ⇌ 24 UDP + Myristoyllipoteichoic acid (n=24), linked, N-acetyl-D-glucosamine  (cytosol)
   Genes: 953

279. protein-dithiol:NADP+ oxidoreductase (rxn06526_c0), EC 1.8.1.8
   NADP + Protein dithiol ⇌ NADPH + H+ + Protein disulfide  (cytosol)
   Genes: 3818

280. Cystathionine L-homocysteine-lyase (deaminating) (rxn00950_c0), EC 4.4.1.8
   H2O + Cystathionine → NH3 + Pyruvate + Homocysteine  (cytosol)
   Genes: 3075

281. 4-amino-2-methyl-5-phosphomethylpyrimidine synthetase (rxn08131_c0)
   H2O + NAD + AIR ⇌ NADH + 2 Formate + 4 H+ + 4-Amino-5-phosphomethyl-2-methylpyrimidine  (cytosol)
   Genes: 92

282. isotetradecanoyl-Diacylglycerol kinase (rxn10255_c0), EC 2.7.1.107
   ATP + 1,2-Diisotetradecanoyl-sn-glycerol ⇌ ADP + 1,2-diisotetradecanoyl-sn-glycerol 3-phosphate  (cytosol)
   Genes: 2042 or 292

283. isotetradecanoyl-phosphatidate cytidylyltransferase (rxn10222_c0), EC 2.7.7.41
   CTP + 1,2-diisotetradecanoyl-sn-glycerol 3-phosphate → PPi + H+ + CDP-1,2-diisotetradecanoylglycerol  (cytosol)
   Genes: 983

284. isotetradecanoyl-lipoteichoic acid synthesis (n=24), linked, N-acetylglucosamine substituted (rxn10312_c0), EC 2.7.8.-
   24 UDP-N-acetylglucosamine + Isotetradecanoyllipoteichoic acid (n=24), linked, unsubstituted ⇌ 24 UDP + Isotetradecanoyllipoteichoic acid (n=24), linked, N-acetyl-D-glucosamine  (cytosol)
   Genes: 953

285. polyphosphate kinase (rxn00104_c0), EC 2.7.4.1
   ATP + PPi + H+ ⇌ ADP + Triphosphate  (cytosol)
   Genes: 850

286. Triphosphate phosphohydrolase (rxn00106_c0), EC 3.6.1.1, 3.6.1.25
   H2O + Triphosphate → Phosphate + PPi + 2 H+  (cytosol)
   Genes: 624

287. adenylate kinase (Inorganic triphosphate) (rxn10052_c0)
   AMP + Triphosphate ⇌ ADP + PPi  (cytosol)
   Genes: 2561

288. rxn42230_c0, EC 2.5.1.17
   2 ATP + Reduced-Flavoproteins + 2 Cbi(II) ⇌ 3 H+ + 2 Triphosphate + 2 Adenosyl cobinamide + Oxidized-Flavoproteins  (cytosol)
   Genes: 1579

289. Nucleoside triphosphate pyrophosphorylase (dttp) (rxn09014_c0), EC 3.6.1.-
   H2O + TTP → PPi + 2 H+ + dTMP  (cytosol)
   Genes: 775

290. diacylglycerol kinase (n-C14:0) (rxn08295_c0), EC 2.7.1.107
   ATP + 1,2-Diacyl-sn-glycerol ditetradecanoyl → ADP + 1,2-ditetradecanoyl-sn-glycerol 3-phosphate  (cytosol)
   Genes: 2042 or 292

291. (S)-2-Aceto-2-hydroxybutanoate pyruvate-lyase (carboxylating) (rxn03194_c0), EC 2.2.1.6
   2-Oxobutyrate + 2-Hydroxyethyl-ThPP ⇌ TPP + 2-Aceto-2-hydroxybutanoate  (cytosol)
   Genes: 488 and 487

292. 4-(phosphonooxy)threonine:NAD oxidoreductase (rxn11663_c0), EC 1.1.1.262
   NAD + 4-(Phosphonooxy)-threonine → NADH + CO2 + 3-Amino-2-oxopropyl phosphate  (cytosol)
   Genes: 762

293. diacylglycerol kinase (n-C16:1) (rxn08298_c0), EC 2.7.1.107
   ATP + 1,2-Diacyl-sn-glycerol dihexadec-9-enoyl → ADP + 1,2-dihexadec-9-enoyl-sn-glycerol 3-phosphate  (cytosol)
   Genes: 2042 or 292

294. CDP-diacylglycerol synthetase (n-C16:1) (rxn08310_c0), EC 2.7.7.41
   CTP + 1,2-dihexadec-9-enoyl-sn-glycerol 3-phosphate → PPi + H+ + CDP-1,2-dihexadec-9-enoylglycerol  (cytosol)
   Genes: 983

295. rxn04132 (rxn04132_c0)
   H2O + 5-Hydroxyisourate → CO2 + H+ + (R)-Allantoin  (cytosol)

296. rxn04133 (rxn04133_c0)
   H2O + 5-Hydroxyisourate → CO2 + H+ + Allantoin  (cytosol)

297. RXN-13329 (rxn23589_c0)
   NH3 + Glyoxalate → H2O + Iminoglycine  (cytosol)

298. enterobactin Fe(III) binding (spontaneous) (rxn08502_e0)
   Enterobactin + fe3 → Fe-enterochlin  (extracellular)

299. DNA synthesis (rxn05294_c0)
   0.516638 dATP + 0.516638 dGTP + 0.516638 dCTP + 0.516638 TTP → DNA + 2.06655 PPi  (cytosol)
   Genes: 3091 or 714 or 1627 or 3393 or 3826 or 3249 or (1637 and 184 and 992 and 1381 and 3 and 3545 and 1778 and 2108 and 1380 and 1 and 1843 and 1670 and 2568)

300. mRNA synthesis (rxn05295_c0)
   0.524496 ATP + 0.644609 GTP + 0.400378 CTP + 0.432409 UTP → mRNA + 2.00189 PPi  (cytosol)
   Genes: (3612 or 3611) and 2623 and 713 and 3468 and (3612 or 3611) and 1698 and 2457

301. biomass (bio2)
   ATP + H2O → H+ + ADP + Phosphate  (cytosol)

302. benzoate,NADH:oxygen oxidoreductase (1,2-hydroxylating) (rxn04969_c0), EC 1.14.12.10
   NADH + O2 + H+ + Benzoate → NAD + 1,2-Dihydroxycyclohexa-3,5-diene-1-carboxylate  (cytosol)

303. 1,6-dihydroxycyclohexa-2,4-diene-1-carboxylate:NAD+ oxidoreductase (rxn00591_c0), EC 1.3.1.25
   NAD + 1,2-Dihydroxycyclohexa-3,5-diene-1-carboxylate → NADH + CO2 + Catechol  (cytosol)

304. L-iditol:NAD+ 2-oxidoreductase (rxn04943_c0), EC 1.1.1.14
   NAD + L-Iditol ⇌ NADH + H+ + L-Sorbose  (cytosol)

305. citrate hydroxymutase (rxn00973_c0), EC 4.2.1.3
   Citrate ⇌ Isocitrate  (cytosol)

306. [Pyruvate kinase] phosphate phosphohydrolase (rxn06550_c0), EC 3.1.3.49
   H2O + [Pyruvate kinase] phosphate ⇌ Phosphate + H+ + [Pyruvate kinase]  (cytosol)

307. N,N-Dimethylglycine:oxygen oxidoreductase (demethylating) (rxn01141_c0), EC 1.5.3.10
   H2O + O2 + Dimethylglycine → H2O2 + Formaldehyde + Sarcosine  (cytosol)

308. (+/-)-trans-acenaphthene-1,2-diol:NADP+ oxidoreductase (rxn02850_c0), EC 1.10.1.1
   2 NADP + (+/-)-trans-Acenaphthene-1,2-diol ⇌ 2 NADPH + 2 H+ + Acenaphthoquinone  (cytosol)

309. ATP:[isocitrate dehydrogenase (NADP+)] phosphotransferase (rxn06680_c0), EC 2.7.11.5
   ATP + [Isocitrate dehydrogenase (NADP+)] ⇌ ADP + H+ + [Isocitrate dehydrogenase (NADP+)] phosphate  (cytosol)

310. RXN-7678 (rxn30917_c0)
   Chlorophyll b + NADP → 7(1)-Hydroxychlorophyll a + NADPH + O2  (cytosol)

311. biotin-carboxyl-carrier-protein:carbon-dioxide ligase (ADP-forming) (rxn06672_c0), EC 6.3.4.14
   ATP + H2CO3 + Holo-[carboxylase] → ADP + Phosphate + H+ + Carboxybiotin-carboxyl-carrier protein  (cytosol)
   Genes: 3821 and 3423 and 3822

312. Acetyl-CoA:carbon-dioxide ligase (ADP-forming) (rxn06673_c0), EC 6.4.1.2
   Acetyl-CoA + Carboxybiotin-carboxyl-carrier protein → Malonyl-CoA + Holo-[carboxylase]  (cytosol)
   Genes: 993 and 2443

313. reduced-riboflavin:NAD+ oxidoreductase (rxn08521_c0), EC 1.5.1.30, 1.5.1.41
   NADH + 2 H+ + Riboflavin ⇌ NAD + Reduced riboflavin  (cytosol)
   Genes: 3498

314. reduced-riboflavin:NADP+ oxidoreductase (rxn03976_c0), EC 1.5.1.30, 1.5.1.41
   NADP + Reduced riboflavin ⇌ NADPH + 2 H+ + Riboflavin  (cytosol)
   Genes: 3498

315. Ferredoxin:NADP+ oxidoreductase (rxn05937_c0), EC 1.18.1.2
   NADP + H+ + Reducedferredoxin ⇌ NADPH + Oxidizedferredoxin  (cytosol)
   Genes: 2566

316. Ferredoxin:NADP+ oxidoreductase (rxn14159_c0), EC 1.18.1.2
   NADPH + 2 Oxidizedferredoxin → NADP + H+ + 2 Reducedferredoxin  (cytosol)
   Genes: 2566